SRR9205910.asm1 (Gibbons-Lab/2021_microbiome_course_data): Redox Metabolism
Organism: an organism or community that the file does not name
4 reactions and 4 genes.
The model file names no subsystems; reactions are grouped by the subsystem or pathway that their identifiers have in BiGG, VMH, KEGG or MetaCyc, so a group may be only a fragment of its pathway.

- 2 H+ [cytosol] + Menaquinol 8 [cytosol] + 0.5 O2 [cytosol] => H2O [cytosol] + 2 H+ [extracellular space] + Menaquinone 8 [cytosol]. CYTBD2, encoded by k141_1_112 and k141_38_70.
- Ethanolamine + Reduced FMN + O2 => Acetaldehyde + FMN C17H19N4O9P + Nitrite + 6 H+ in the cytosol. Nitronate Monooxygenase, encoded by k141_24_13.
- Carboxymycobactin T (R=8 carbon, final carbon is carboxyl group) [cytosol] + Iron (Fe3+) [extracellular space] => Iron(III) chelated carboxymycobactin T (R=8 carbon, final carbon is carboxyl group) [cytosol]. CMCBTFL, encoded by k141_0_94.
- Iron(III) chelated carboxymycobactin T (R=8 carbon, final carbon is carboxyl group) => Carboxymycobactin T (R=8 carbon, final carbon is carboxyl group) + Iron (Fe3+) + H+ in the cytosol. CMCBTFU, encoded by k141_0_94.

Genes: k141_0_94, k141_1_112, k141_38_70, k141_24_13